One subsystem of Model Exported from COBRA Toolbox (hongzhonglu/yeast_GEM_multi_omics_analysis), a genome-scale metabolic model of Saccharomyces cerevisiae S288C: 58 reactions and 32 genes.

reaction | equation | compartment | EC | gene rule | PMID
carbamoyl-phosphate synthase (glutamine-hydrolysing) | 2 ATP + bicarbonate + H2O + L-glutamine → 2 ADP + carbamoyl phosphate + 2 H+ + L-glutamate + phosphate | cytoplasm | - | URA2 [YJL130C] and CPA2 [YJR109C] and CPA1 [YOR303W] | -
aspartate carbamoyltransferase | carbamoyl phosphate + L-aspartate → H+ + N-carbamoyl-L-aspartate + phosphate | cytoplasm | - | URA2 [YJL130C] | -
dihydroorotase | (S)-dihydroorotate + H2O ⇌ H+ + N-carbamoyl-L-aspartate | cytoplasm | - | URA4 [YLR420W] | -
dCMP deaminase | dCMP + H+ + H2O ⇌ ammonium + dUMP | cytoplasm | - | DCD1 [YHR144C] | -
thymidylate synthase | 5,10-methylenetetrahydrofolate + dUMP → dihydrofolic acid + dTMP | cytoplasm | - | CDC21 [YOR074C] | -
dTMP kinase | ATP + dTMP → ADP + dTDP | cytoplasm | - | CDC8 [YJR057W] | -
nucleoside diphosphate kinase | ATP + dTDP → ADP + dTTP | cytoplasm | - | YNK1 [YKL067W] | -
uridylate kinase (dUMP) | ATP + dUMP → ADP + dUDP | cytoplasm | - | URA6 [YKL024C] | -
nucleoside diphosphate kinase | ATP + dUDP ⇌ ADP + dUTP | cytoplasm | - | YNK1 [YKL067W] | -
dUTP diphosphatase | dUTP + H2O → diphosphate + dUMP + H+ | cytoplasm | - | HAM1 [YJR069C] or DUT1 [YBR252W] | -
5'-nucleotidase (dUMP) | dUMP + H2O → 2'-deoxyuridine + phosphate | cytoplasm | - | - | -
deoxyuridine kinase (ATP:deoxyuridine) | 2'-deoxyuridine + ATP → ADP + dUMP + H+ | cytoplasm | - | - | -
deoxycytidine deaminase | deoxycytidine + H+ + H2O → 2'-deoxyuridine + ammonium | cytoplasm | - | CDD1 [YLR245C] | -
dihydoorotic acid dehydrogenase | (S)-dihydroorotate + fumarate → orotate + succinate | cytoplasm | - | URA1 [YKL216W] | -
orotate phosphoribosyltransferase | diphosphate + orotidine 5'-(dihydrogen phosphate) ⇌ orotate + PRPP | cytoplasm | - | URA5 [YML106W] or URA10 [YMR271C] | -
uracil phosphoribosyltransferase | PRPP + uracil → diphosphate + UMP | cytoplasm | - | FUR1 [YHR128W] | -
UMP kinase | ATP + UMP → ADP + UDP | cytoplasm | - | URA6 [YKL024C] | -
nucleoside diphosphatase | H2O + UDP → H+ + phosphate + UMP | cytoplasm | - | GDA1 [YEL042W] | -
nucleoside-diphosphate kinase (ATP:UDP) | ATP + UDP → ADP + UTP | cytoplasm | - | YNK1 [YKL067W] | -
CTP synthase (glutamine) | ATP + H2O + L-glutamine + UTP → ADP + CTP + 2 H+ + L-glutamate + phosphate | cytoplasm | - | URA7 [YBL039C] or URA8 [YJR103W] | -
ribonucleoside-triphosphate reductase (CTP) | CTP + H+ + TRX1 → dCTP + H2O + TRX1 disulphide | cytoplasm | - | TRX2 [YGR209C] | -
dCTP deaminase | dCTP + H+ + H2O → ammonium + dUTP | cytoplasm | - | DCD1 [YHR144C] | -
CTP synthase (NH3) | ammonium + ATP + UTP → ADP + CTP + 2 H+ + phosphate | cytoplasm | - | URA7 [YBL039C] or URA8 [YJR103W] | -
ribonucleoside-triphosphate reductase (UTP) | H+ + UTP + TRX1 → dUTP + H2O + TRX1 disulphide | cytoplasm | - | TRX2 [YGR209C] | -
orotidine-5'-phosphate decarboxylase | H+ + orotidine 5'-(dihydrogen phosphate) → CO2 + UMP | cytoplasm | - | URA3 [YEL021W] | -
ribonucleotide reductase | CDP + H+ + TRX1 → dCDP + H2O + TRX1 disulphide | cytoplasm | - | RNR1 [YER070W] or RNR4 [YGR180C] or RNR3 [YIL066C] or RNR2 [YJL026W] | -
UMP kinase | ATP + UMP → ADP + UDP | cytoplasm | - | URA6 [YKL024C] | -
uridylate kinase (dUMP) | ATP + dUMP → ADP + dUDP | cytoplasm | - | URA6 [YKL024C] | -
CMP nucleosidase | CMP + H2O → cytosine + ribose-5-phosphate | cytoplasm | - | - | -
cytosine deaminase | cytosine + H+ + H2O → ammonium + uracil | cytoplasm | - | FCY1 [YPR062W] | -
yUMP synthetase | ribose-5-phosphate + uracil ⇌ H2O + pseudouridine 5'-phosphate | cytoplasm | - | DEG1 [YFL001W] or PUS2 [YGL063W] or PUS4 [YNL292W] or PUS1 [YPL212C] | -
pyrimidine-nucleoside phosphorylase (uracil) | phosphate + uridine ⇌ alpha-D-ribose 1-phosphate(2-) + uracil | cytoplasm | - | - | -
cytidylate kinase (CMP) | ATP + CMP → ADP + CDP | cytoplasm | - | URA6 [YKL024C] | -
nucleoside diphosphate kinase | ATP + CDP → ADP + CTP | cytoplasm | - | YNK1 [YKL067W] | -
ribonucleotide reductase | CDP + H+ + TRX1 → dCDP + H2O + TRX1 disulphide | cytoplasm | - | RNR1 [YER070W] or RNR4 [YGR180C] or RNR3 [YIL066C] or RNR2 [YJL026W] | -
nucleoside diphosphate kinase | ATP + dCDP → ADP + dCTP | cytoplasm | - | YNK1 [YKL067W] | -
cytidylate kinase (dCMP) | ATP + dCMP ⇌ ADP + dCDP | cytoplasm | - | URA6 [YKL024C] | -
alkaline phosphatase | H2O + uridine 2'-phosphate → phosphate + uridine | cytoplasm | - | - | -
uridine kinase (ATP:uridine) | ATP + uridine → ADP + H+ + UMP | cytoplasm | - | DAS2 [YDR020C] or URK1 [YNR012W] | -
uridine kinase (GTP:uridine) | GTP + uridine → GDP + H+ + UMP | cytoplasm | - | DAS2 [YDR020C] or URK1 [YNR012W] | -
Uridine 3'-monophosphate phosphohydrolase | H2O + 3'-UMP → phosphate + uridine | cytoplasm | - | - | -
alkaline phosphatase | H2O + cytidine 2'-phosphate → cytidine + phosphate | cytoplasm | - | - | -
cytidine deaminase | cytidine + H+ + H2O → ammonium + uridine | cytoplasm | - | CDD1 [YLR245C] | -
cytidine kinase (GTP) | cytidine + GTP → CMP + GDP + H+ | cytoplasm | - | URK1 [YNR012W] | -
cytidine kinase (ATP) | ATP + cytidine → ADP + CMP + H+ | cytoplasm | - | URK1 [YNR012W] or DAS2 [YDR020C] | -
deoxynucleotide 3'-phosphatase | H2O + thymidine 3'-monophosphate → phosphate + thymidine | cytoplasm | - | - | -
thymidine kinase (ATP:thymidine) | ATP + thymidine → ADP + dTMP + H+ | cytoplasm | - | - | -
nucleotide-specific phosphatase (thymidine 5'-monophosphate) | H2O + thymidine 5'-monophosphate → phosphate + thymidine | cytoplasm | - | - | -
5-methylcytosine deaminase | H+ + H2O + 5-methylcytosine → ammonium + thymine | cytoplasm | - | FCY1 [YPR062W] | -
nucleoside diphosphate kinase | ATP + CDP → ADP + CTP | cytoplasm | - | YNK1 [YKL067W] | -
nucleoside diphosphate kinase | ATP + dADP → ADP + dATP | cytoplasm | - | YNK1 [YKL067W] | -
nucleoside diphosphate kinase | ATP + dCDP → ADP + dCTP | cytoplasm | - | YNK1 [YKL067W] | -
nucleoside diphosphate kinase | ATP + dGDP → ADP + dGTP | cytoplasm | - | YNK1 [YKL067W] | -
nucleoside diphosphate kinase | ATP + dTDP → ADP + dTTP | cytoplasm | - | YNK1 [YKL067W] | -
nucleoside diphosphate kinase | ATP + GDP → ADP + GTP | cytoplasm | - | YNK1 [YKL067W] | -
nucleoside diphosphate kinase | ATP + IDP → ADP + ITP | cytoplasm | - | YNK1 [YKL067W] | -
nucleoside diphosphate kinase | ATP + dIDP ⇌ ADP + dITP | cytoplasm | - | YNK1 [YKL067W] | -
nucleoside diphosphate kinase | ATP + dUDP ⇌ ADP + dUTP | cytoplasm | - | YNK1 [YKL067W] | -

Subsystem: Pyrimidine metabolism